A KEGG organism pathway
Organism: Colwellia sp. Arc7-D (Prokaryotes > Bacteria > other Gammaproteobacteria > Colwellia)
Derived from the reference map by orthology, which does not show that the pathway is active here.
Only part of this genome's gene assignments is listed here.

Reactions
2-Hydroxy-2,4-pentadienoate => 4-Hydroxy-2-oxopentanoate. 2-Hydroxy-2,4-pentadienoate + H2O <=> 4-Hydroxy-2-oxopentanoate (R02601, EC 4.2.1.80). Catalysed by 2-keto-4-pentenoate hydratase: DBO93_02810.

The pathway described above: Xylene degradation - Colwellia sp. Arc7-D
KEGG pathway cola00622
Class: Metabolism > Xenobiotics biodegradation and metabolism
